A KEGG organism pathway
Organism: Pedobacter sp. D749 (Prokaryotes > Bacteria > Bacteroidota > Pedobacter)
Genes are placed on KEGG's reference pathway by orthology. The organism may not use every step.
Only part of this genome's gene assignments is listed here.

## Genes
- pfkA (KYH19_02100): 6-phosphofructokinase 1 [K00850; EC 2.7.1.11]
- pfkA (KYH19_20580): 6-phosphofructokinase 1 [K00850; EC 2.7.1.11]
- ppk1 (KYH19_10240): polyphosphate kinase [K00937; EC 2.7.4.1]
- ppk1 (KYH19_10875): polyphosphate kinase [K00937; EC 2.7.4.1]
- pnp (KYH19_09230): polyribonucleotide nucleotidyltransferase [K00962; EC 2.7.7.8]
- eno (KYH19_14730): enolase 1/2/3 [K01689; EC 4.2.1.11]
- rho (KYH19_04065): transcription termination factor Rho [K03628]
- dnaK (KYH19_03125): molecular chaperone DnaK [K04043]
- dnaK (KYH19_16145): molecular chaperone DnaK [K04043]
- groL (KYH19_19860): chaperonin GroEL [K04077; EC 5.6.1.7]
- KYH19_15535: DEAD/DEAH box helicase [K11927; EC 5.6.2.7]
- rnr (KYH19_10375): ribonuclease R [K12573; EC 3.1.13.1]
- rny (KYH19_02550): ribonucrease Y [K18682; EC 3.1.-.-]

The pathway described above: RNA degradation - Pedobacter sp. D749
KEGG pathway pev03018
Class: Genetic Information Processing > Folding, sorting and degradation
